Inositol phosphate metabolism in Escherichia coli PA31
Subsystem of AGORA2 Escherichia coli PA31, a genome-scale metabolic model of Escherichia coli PA31, version 2.01. It holds 3 reactions and 1 gene.

1. Myo-Inositol 1-Phosphatase, EC 3.1.3.25
   H2O + 1D-myo-inositol 1-phosphate(2-) => myo-inositol + phosphate  (cytosol)
   Genes: ECPA31_RS09275

2. Myo-Inositol 3-Phosphatase, EC 3.1.3.25
   H2O + 1D-myo-inositol 3-phosphate(2-) => myo-inositol + phosphate  (cytosol)
   Genes: ECPA31_RS09275

3. Myo-Inositol 4-Phosphatase, EC 3.1.3.25
   H2O + 1D-myo-inositol 4-phosphate(2-) => myo-inositol + phosphate  (cytosol)
   Genes: ECPA31_RS09275